EMBL GEMs Clostridium colicanis DSM 13634: Amino acids and related molecules
Organism: Clostridium colicanis DSM 13634
9 reactions and 6 genes.
The model file names no subsystems; reactions are grouped by the subsystem or pathway that their identifiers have in BiGG, VMH, KEGG or MetaCyc, so a group may be only a fragment of its pathway.

- N2-Acetyl-L-ornithine + H2O -> Acetate + L Ornithine in the cytosol. Acetylornithine deacetylase (EC 3.5.1.14, 3.5.1.16), encoded by WP_061858225.1.
- H2O + N6 Acetyl LL 2 6 diaminopimelate <-> LL-2,6-Diaminoheptanedioate + Acetate in the cytosol. N6 acetyl LL 2 6 diaminoheptanedioate amidohydrolase, no gene assigned.
- Carbamoyl phosphate + L Ornithine <-> L-Citrulline + H+ + Phosphate in the cytosol. Ornithine carbamoyltransferase (EC 2.1.3.3), encoded by WP_061858210.1.
- Acetyl-CoA + H2O + 2,3,4,5-Tetrahydrodipicolinate -> CoA + N Acetyl L 2 amino 6 oxopimelate in the cytosol. Tetrahydrodipicolinate acetyltransferase (EC 2.3.1.-, 2.3.1.89), encoded by WP_061857047.1.
- L-Glutamate + N Acetyl L 2 amino 6 oxopimelate -> 2-Oxoglutarate + N6 Acetyl LL 2 6 diaminopimelate in the cytosol. Acetyl L L diaminopimelate aminotransferase, encoded by WP_061857096.1.
- D-Alanyl-D-alanine + H2O -> 2 D-Alanine in the extracellular space. D alanyl aminopeptidase (EC 3.4.13.22), encoded by WP_061857833.1.
- (R)-2,3-Dihydroxy-3-methylpentanoate -> H2O + R 2 Oxo 3 methylpentanoate in the cytosol. Dihydroxy acid dehydratase  2 3 dihydroxy 3 methylpentanoate, encoded by WP_061858949.1.
- H2O + L-Isoleucine + NAD+ <-> H+ + NADH + Ammonium + R 2 Oxo 3 methylpentanoate in the cytosol. Isoleucine dehydrogenase (EC 1.4.1.20, 1.4.1.9), no gene assigned.
- O-Succinyl-L-homoserine + Methanethiol -> H+ + L-Methionine + Succinate in the cytosol. O succinylhomoserine lyase  methanethiol (EC 4.2.99.9), no gene assigned.

Genes: WP_061858225.1, WP_061857047.1, WP_061857096.1, WP_061857833.1, WP_061858949.1, WP_061858210.1